One subsystem of SRR9221909.asm1 (Gibbons-Lab/2021_microbiome_course_data), a genome-scale metabolic model of an organism or community that the file does not name: 49 reactions and 61 genes.
The model file names no subsystems; reactions are grouped by the subsystem or pathway that their identifiers have in BiGG, VMH, KEGG or MetaCyc, so a group may be only a fragment of its pathway.

1. Calcium (Ca+2) transport out via proton antiport (periplasm)
   Calcium [cytosol] + H+ [periplasm] -> Calcium [periplasm] + H+ [cytosol]
   Genes: k79_133_9

2. Calcium / sodium antiporter (1:1)
   Calcium [cytosol] + Sodium [periplasm] <-> Calcium [periplasm] + Sodium [cytosol]
   Genes: k79_63_34

3. Copper (Cu+2) ABC transporter (periplasm), EC 3.6.3.4
   ATP [cytosol] + Copper [cytosol] + H2O [cytosol] -> ADP [cytosol] + Copper [periplasm] + H+ [cytosol] + Phosphate [cytosol]
   Genes: k79_75_19 or k79_75_3

4. Iron (II) transport via ABC system (periplasm)
   ATP [cytosol] + Fe2+ [periplasm] + H2O [cytosol] -> ADP [cytosol] + Fe2+ [cytosol] + H+ [cytosol] + Phosphate [cytosol]
   Genes: k79_122_157 or k79_16_1 or k79_69_74

5. Iron transport from ferric-dicitrate via ABC system (periplasm)
   ATP [cytosol] + Fe(III)dicitrate [periplasm] + H2O [cytosol] -> ADP [cytosol] + 2 Citrate [cytosol] + Iron (Fe3+) [cytosol] + H+ [cytosol] + Phosphate [cytosol]
   Genes: k79_45_91 or (k79_45_64 and k79_45_65) or (k79_63_10 and k79_63_11) or (k79_63_11 and k79_63_9) or (k79_45_26 and k79_45_27 and k79_45_89)

6. Fe-enterobactin transport via ABC system (periplasm), EC 3.6.3.34
   ATP [cytosol] + Fe-enterobactin [periplasm] + H2O [cytosol] -> ADP [cytosol] + Fe-enterobactin [cytosol] + H+ [cytosol] + Phosphate [cytosol]
   Genes: (k79_45_89 and k79_45_90 and k79_45_91) or (k79_45_26 and k79_45_88 and k79_45_89 and k79_45_91) or (k79_45_88 and k79_45_89 and k79_45_90 and k79_45_91)

7. Fe-enterobactin reduction (Fe(III)-unloading)
   2 Fe-enterobactin + Reduced riboflavin -> 2 Enterochelin + 2 Fe2+ + 2 H+ + Riboflavin C17H20N4O6  (cytosol)

8. Enterochelin transport (secretion periplasm)
   Enterochelin [periplasm] + H+ [periplasm] -> Enterochelin [extracellular space] + H+ [cytosol]

9. Ferroxidase, EC 1.16.3.1
   4 Fe2+ + 4 H+ + O2 -> 4 Iron (Fe3+) + 2 H2O  (periplasm)

10. Iron (III) transport via ABC system (periplasm to cytoplasm), EC 3.6.3.30
   ATP [cytosol] + Iron (Fe3+) [periplasm] + H2O [cytosol] -> ADP [cytosol] + Iron (Fe3+) [cytosol] + H+ [cytosol] + Phosphate [cytosol]
   Genes: k79_122_157 or k79_26_24 or (k79_122_157 and k79_41_40)

11. Hydrogen sulfide oxidation
   Hydrogen sulfide + 2 O2 -> 2 H+ + Sulfate  (cytosol)
   Genes: none (spontaneous)

12. Mercury (Hg+2) ABC transporter (periplasm)
   ATP [cytosol] + H2O [cytosol] + Mercury charged 2 [cytosol] -> ADP [cytosol] + H+ [cytosol] + Mercury charged 2 [periplasm] + Phosphate [cytosol]
   Genes: k79_75_19

13. Magnesium (+2) transport in via diffusion
   Magnesium [periplasm] -> Magnesium [cytosol]
   Genes: k79_122_112

14. Magnesium (Mg+2) ABC transporter (ubtake, periplasm), EC 3.6.3.2
   ATP [cytosol] + H2O [cytosol] + Magnesium [periplasm] -> ADP [cytosol] + H+ [cytosol] + Magnesium [cytosol] + Phosphate [cytosol]
   Genes: k79_37_9 or (k79_122_112 and k79_45_70)

15. Sodium transport out via proton antiport (cytoplasm to periplasm)
   H+ [periplasm] + Sodium [cytosol] -> H+ [cytosol] + Sodium [periplasm]
   Genes: k79_100_2 or k79_15_39 or k79_41_29

16. Ammonia reversible transport (periplasm)
   Ammonium [periplasm] <-> Ammonium [cytosol]
   Genes: k79_49_20 (can also be spontaneous)

17. O2 transport via diffusion (periplasm)
   O2 [periplasm] <-> O2 [cytosol]
   Genes: none (spontaneous)

18. Phosphate export via facillated diffusion (periplasm)
   Phosphate [cytosol] -> Phosphate [periplasm]
   Genes: k79_64_33

19. Phosphate transport via ABC system (uptake, periplasm), EC 3.6.3.27
   ATP [cytosol] + H2O [cytosol] + Phosphate [periplasm] -> ADP [cytosol] + H+ [cytosol] + 2 Phosphate [cytosol]
   Genes: (k79_16_13 and k79_16_14) or (k79_16_12 and k79_16_13 and k79_16_14) or (k79_16_11 and k79_16_12 and k79_16_13 and k79_16_14)

20. Salmochelin S4 Fe III transport via ABC system periplasm
   ATP [cytosol] + H2O [cytosol] + Salmochelin-S4-Fe-III [periplasm] -> ADP [cytosol] + H+ [cytosol] + Phosphate [cytosol] + Salmochelin-S4-Fe-III [cytosol]
   Genes: (k79_45_26 and k79_45_88 and k79_45_89 and k79_45_91) or (k79_45_88 and k79_45_89 and k79_45_90 and k79_45_91)

21. Salmochelin S4 Fe III reduction Fe III unloading
   Reduced riboflavin + 2 Salmochelin-S4-Fe-III -> 2 Fe2+ + 4 H+ + Riboflavin C17H20N4O6 + 2 Salmochelin-S4  (cytosol)

22. Salmochelin S4 transport secretion periplasm
   H+ [periplasm] + Salmochelin-S4 [periplasm] -> H+ [cytosol] + Salmochelin-S4 [extracellular space]

23. Selenite transport via diffusion, cytosol
   Selenite [extracellular space] <-> Selenite [cytosol]

24. Selenatenate transport via ABC system (periplasm)
   ATP [cytosol] + H2O [cytosol] + Selenate [periplasm] -> ADP [cytosol] + H+ [cytosol] + Phosphate [cytosol] + Selenate [cytosol]
   Genes: k79_63_89 or (k79_108_20 and k79_24_20) or (k79_23_45 and k79_63_89) or (k79_23_45 and k79_64_32)

25. SELt
   Selenate [extracellular space] <-> Selenate [cytosol]

26. Selenate transport via proton symport (periplasm)
   2 H+ [periplasm] + Selenate [periplasm] -> 2 H+ [cytosol] + Selenate [cytosol]
   Genes: k79_23_45 and k79_64_32

27. Selenite ABC transporter (periplasm)
   ATP [cytosol] + H2O [cytosol] + Selenite [periplasm] -> ADP [cytosol] + H+ [cytosol] + Phosphate [cytosol] + Selenite [cytosol]
   Genes: k79_23_45 and k79_64_32

28. Selenite transport via proton symport (periplasm)
   H+ [periplasm] + Selenite [periplasm] -> H+ [cytosol] + Selenite [cytosol]
   Genes: k79_23_45 and k79_64_32

29. Sulfate transport in via proton symport (periplasm to cytoplasm)
   H+ [periplasm] + Sulfate [periplasm] -> H+ [cytosol] + Sulfate [cytosol]
   Genes: k79_101_54

30. Sulfate transport via ABC system (periplasm), EC 3.6.3.25
   ATP [cytosol] + H2O [cytosol] + Sulfate [periplasm] -> ADP [cytosol] + H+ [cytosol] + Phosphate [cytosol] + Sulfate [cytosol]
   Genes: k79_114_65 or k79_23_45 or (k79_23_45 and k79_26_23) or (k79_23_45 and k79_63_89) or (k79_23_45 and k79_64_32) or (k79_23_45 and k79_97_43)

31. Thiosulfate transport via ABC system (periplasm), EC 3.6.3.25
   ATP [cytosol] + H2O [cytosol] + Thiosulfate [periplasm] -> ADP [cytosol] + H+ [cytosol] + Phosphate [cytosol] + Thiosulfate [cytosol]
   Genes: k79_114_65 or (k79_23_45 and k79_26_23) or (k79_23_45 and k79_63_89) or (k79_23_45 and k79_64_32)

32. Cadmium (Cd+2) ABC transporter (periplasm), EC 3.6.3.3, 3.6.3.46
   ATP [cytosol] + Cadmium [cytosol] + H2O [cytosol] -> ADP [cytosol] + Cadmium [periplasm] + H+ [cytosol] + Phosphate [cytosol]
   Genes: k79_75_19

33. Cadmium (+2) transport in via permease (no H+)
   Cadmium [periplasm] -> Cadmium [cytosol]

34. Cadmium (Cd+2) transport out via proton antiport (periplasm)
   Cadmium [cytosol] + H+ [periplasm] -> Cadmium [periplasm] + H+ [cytosol]
   Genes: k79_23_79

35. Chloride transport out via proton antiport (2:1) (periplasm)
   2 Chloride [cytosol] + H+ [periplasm] -> 2 Chloride [periplasm] + H+ [cytosol]
   Genes: k79_121_59

36. Chloride ion transport in via diffusion (periplasm)
   Chloride [periplasm] -> Chloride [cytosol]

37. Cobalt (Co+2) ABC transporter (periplasm)
   ATP [cytosol] + Co2+ [cytosol] + H2O [cytosol] -> ADP [cytosol] + Co2+ [periplasm] + H+ [cytosol] + Phosphate [cytosol]
   Genes: k79_75_19 or (k79_81_4 and k79_81_6)

38. Cobalt II transport via ABC system periplasm I
   ATP [cytosol] + Co2+ [periplasm] + H2O [cytosol] -> ADP [cytosol] + Co2+ [cytosol] + H+ [cytosol] + Phosphate [cytosol]
   Genes: k79_81_4 or k79_81_5 or (k79_81_4 and k79_81_6)

39. Cobalt (Co+2) transport out via proton antiport (periplasm)
   Co2+ [cytosol] + H+ [periplasm] -> Co2+ [periplasm] + H+ [cytosol]
   Genes: k79_23_79

40. Potassium transport in via proton symport (periplasm)
   H+ [periplasm] + Potassium [periplasm] -> H+ [cytosol] + Potassium [cytosol]
   Genes: k79_22_3 or k79_37_56

41. Potassium transport out via proton antiport (periplasm)
   H+ [periplasm] + Potassium [cytosol] -> H+ [cytosol] + Potassium [periplasm]
   Genes: k79_100_2 or k79_133_32

42. Manganese (Mn+2) transport out via proton antiport (periplasm)
   H+ [periplasm] + Manganese [cytosol] -> H+ [cytosol] + Manganese [periplasm]
   Genes: k79_23_79

43. Manganese Mn2 transport via ABC system periplasm, EC 3.6.3.35
   ATP [cytosol] + H2O [cytosol] + Manganese [periplasm] -> ADP [cytosol] + H+ [cytosol] + Manganese [cytosol] + Phosphate [cytosol]
   Genes: k79_122_157 or k79_23_61 or k79_37_47 or (k79_122_157 and k79_37_43) or (k79_133_51 and k79_37_43) or (k79_37_46 and k79_37_47 and k79_37_48)

44. Nickle (Ni+2) ABC transporter (periplasm), EC 3.6.3.24
   ATP [cytosol] + H2O [cytosol] + Nickel [cytosol] -> ADP [cytosol] + H+ [cytosol] + Nickel [periplasm] + Phosphate [cytosol]
   Genes: k79_75_19

45. Nickel transport via ABC system (uptake, periplasm), EC 3.6.3.24
   ATP [cytosol] + H2O [cytosol] + Nickel [periplasm] -> ADP [cytosol] + H+ [cytosol] + Nickel [cytosol] + Phosphate [cytosol]
   Genes: k79_121_12 or k79_81_5 or (k79_114_20 and k79_114_21) or (k79_114_20 and k79_121_14) or (k79_114_21 and k79_114_22) or (k79_81_4 and k79_81_6) or (k79_114_21 and k79_114_22 and k79_114_93)

46. Nickle (Ni+2) transport out via proton antiport (periplasm)
   H+ [periplasm] + Nickel [cytosol] -> H+ [cytosol] + Nickel [periplasm]
   Genes: k79_23_79

47. Zinc (Zn+2) ABC transporter, efflux (periplasm), EC 3.6.3.5
   ATP [cytosol] + H2O [cytosol] + Zinc [cytosol] -> ADP [cytosol] + H+ [cytosol] + Phosphate [cytosol] + Zinc [periplasm]
   Genes: k79_75_19

48. Zinc (Zn+2) transport via ABC system (periplasm), EC 3.6.3.5
   ATP [cytosol] + H2O [cytosol] + Zinc [periplasm] -> ADP [cytosol] + H+ [cytosol] + Phosphate [cytosol] + Zinc [cytosol]
   Genes: k79_23_61 or k79_37_46 or (k79_114_93 and k79_37_48) or (k79_23_61 and k79_37_46) or (k79_37_46 and k79_37_47) or (k79_37_46 and k79_37_47 and k79_37_48)

49. Zinc (Zn+2) transport out via proton antiport (periplasm)
   H+ [periplasm] + Zinc [cytosol] -> H+ [cytosol] + Zinc [periplasm]
   Genes: k79_23_79

Genes: k79_133_9, k79_63_34, k79_75_19, k79_23_79, k79_121_59, k79_81_4, k79_81_6, k79_75_3, k79_81_5, k79_122_157, k79_16_1, k79_69_74, k79_45_91, k79_45_64, k79_45_65, k79_63_10, k79_63_11, k79_63_9, k79_45_26, k79_45_27, k79_45_89, k79_26_24, k79_41_40, k79_45_90, k79_45_88, k79_22_3, k79_37_56, k79_100_2, k79_133_32, k79_122_112, k79_37_9, k79_45_70, k79_23_61, k79_37_47, k79_37_43, k79_133_51, k79_37_46, k79_37_48, k79_15_39, k79_41_29, k79_49_20, k79_121_12, k79_114_20, k79_114_21, k79_121_14, k79_114_22, k79_114_93, k79_64_33, k79_16_13, k79_16_14, k79_16_12, k79_16_11, k79_63_89, k79_108_20, k79_24_20, k79_23_45, k79_64_32, k79_101_54, k79_114_65, k79_26_23, k79_97_43

Subsystem: Inorganic Ion Transport and Metabolism